Pathway: Glycerophospholipid metabolism - Streptococcus dysgalactiae subsp. equisimilis AC-2713
KEGG pathway sdc00564
Organism: Streptococcus dysgalactiae subsp. equisimilis AC-2713 (Prokaryotes > Bacteria > Bacilli > Streptococcus)
The steps and any description are KEGG's general ones. This genome's genes are matched to them by orthology.
Class: Metabolism > Lipid metabolism

Reactions:
Phosphatidate => CDP-diacylglycerol. CTP + Phosphatidate <=> Diphosphate + CDP-diacylglycerol (R01799, EC 2.7.7.41). Catalysed by phosphatidate cytidylyltransferase: cdsA (SDSE_0251).
1,2-Diacyl-sn-glycerol => Phosphatidate. ATP + 1,2-Diacyl-sn-glycerol <=> ADP + Phosphatidate (R02240, EC 2.7.1.107). Catalysed by diacylglycerol kinase (ATP): SDSE_0758.
sn-Glycero-3-phosphocholine => sn-Glycerol 3-phosphate + Choline. sn-Glycero-3-phosphocholine + H2O <=> Choline + sn-Glycerol 3-phosphate (R01030, EC 3.1.4.46). Catalysed by glycerophosphoryl diester phosphodiesterase: SDSE_0842.
sn-Glycerol 3-phosphate <=> Glycerone phosphate. sn-Glycerol 3-phosphate + NAD+ <=> Glycerone phosphate + NADH + H+ (R00842, EC 1.1.1.94). Catalysed by glycerol-3-phosphate dehydrogenase (NAD(P)+): gpsA (SDSE_2070).
1-Acyl-sn-glycerol 3-phosphate => Phosphatidate. Phosphatidate + CoA <=> 1-Acyl-sn-glycerol 3-phosphate + Acyl-CoA (R02241, EC 2.3.1.51). Catalysed by 1-acyl-sn-glycerol-3-phosphate acyltransferase: SDSE_1558.
sn-Glycerol 3-phosphate <=> Glycerone phosphate. sn-Glycerol 3-phosphate + NADP+ <=> Glycerone phosphate + NADPH + H+ (R00844, EC 1.1.1.94). Catalysed by glycerol-3-phosphate dehydrogenase (NAD(P)+): gpsA.
sn-Glycerol 3-phosphate <=> Glycerone phosphate. sn-Glycerol 3-phosphate + Oxygen <=> Glycerone phosphate + Hydrogen peroxide (R00846, EC 1.1.3.21). Catalysed by alpha-glycerophosphate oxidase: glpD (SDSE_1837).
sn-Glycerol 3-phosphate => 1-Acyl-sn-glycerol 3-phosphate. Acyl phosphate + sn-Glycerol 3-phosphate <=> 1-Acyl-sn-glycerol 3-phosphate + Orthophosphate (R12241, EC 2.3.1.275). Catalysed by acyl phosphate:glycerol-3-phosphate acyltransferase: SDSE_1149.
sn-Glycero-3-phosphoethanolamine => Ethanolamine + sn-Glycerol 3-phosphate. sn-Glycero-3-phosphoethanolamine + H2O <=> Ethanolamine + sn-Glycerol 3-phosphate (R01470, EC 3.1.4.46). Catalysed by glycerophosphoryl diester phosphodiesterase: SDSE_0842.
CDP-diacylglycerol => Phosphatidylglycerophosphate. CDP-diacylglycerol + sn-Glycerol 3-phosphate <=> CMP + Phosphatidylglycerophosphate (R01801, EC 2.7.8.5). Catalysed by CDP-diacylglycerol---glycerol-3-phosphate 3-phosphatidyltransferase: pgsA (SDSE_2269).
Phosphatidylglycerol => Cardiolipin. 2 Phosphatidylglycerol <=> Cardiolipin + Glycerol (R07390, EC 2.7.8.-). Catalysed by cardiolipin synthase A/B: cls (SDSE_1058).
